Peptidoglycan biosynthesis in Fusobacterium periodonticum ATCC 33693
Subsystem of 546275.3 (emmamglass/ProbioticsAndWomensHealth), a genome-scale metabolic model of Fusobacterium periodonticum ATCC 33693. It holds 6 reactions and 8 genes.
The model file names no subsystems; reactions are grouped by the subsystem or pathway that their identifiers have in BiGG, VMH, KEGG or MetaCyc, so a group may be only a fragment of its pathway.
Identifiers like thu:AC731_011185 are KEGG genes, often of other species, which seem to stand in for this genome's matching genes.

1. Udp-N-Acetylmuramoyl-L-Alanyl-D-Glutamyl-L-Lysine:Alanyl-D-Alanine Ligase (Adp-Forming) (rxn03140_c), EC 6.3.2.10
   UDP-N-acetylmuramoyl-L-alanyl-D-glutamyl-L-lysine + ATP + Ala-Ala ⇌ UDP-N-acetylmuramoyl-L-alanyl-D-glutamyl-L-lysyl-D-alanyl-D-alanine + ADP + Phosphate + H+  (cytosol)
   Genes: thu:AC731_011185 or halk:CUU95_12670 or fpei:C4N17_11800 or hmo:HM1_1592

2. Undecaprenyl-diphosphate phosphohydrolase (rxn03901_c), EC 3.6.1.27
   Bactoprenyl diphosphate + H2O → Phosphate + 2 H+ + Undecaprenylphosphate  (cytosol)
   Genes: fpei:C4N17_00330

3. Udpmurac(Oyl-L-Ala-D-Gamma-Glu-L-Lys-D-Ala-D-Ala):Undecaprenyl-Phosphate Phospho-N-Acetylmuramoyl-Pentapeptide-Transferase (rxn03903_c), EC 2.7.8.13
   Undecaprenylphosphate + UDPMurAc(oyl-L-Ala-D-gamma-Glu-L-Lys-D-Ala-D-Ala) ⇌ MurAc(oyl-L-Ala-D-gamma-Glu-L-Lys-D-Ala-D-Ala)-diphospho- undecaprenol + UMP  (cytosol)
   Genes: fpei:C4N17_11805

4. Udp-N-Acetylmuramoyl-L-Alanyl-Gamma-D-Glutamyl-Meso-2,6-Diaminopimeloyl-D-Alanyl-D-Alanine:Undecaprenyl-Phosphate Phospho-N-Acetylmuramoyl-Pentapeptide-Transferase (rxn03904_c), EC 2.7.8.13
   Undecaprenylphosphate + UDP-N-acetylmuramoyl-L-alanyl-D-glutamyl-6-carboxy-L-lysyl-D-alanyl- D-alanine ⇌ Undecaprenyl-diphospho-N-acetylmuramoyl-L-alanyl-D-glutamyl-meso-2-6-diaminopimeloyl-D-alanyl-D-alanine + UMP  (cytosol)
   Genes: fpei:C4N17_11805

5. Udp-N-Acetyl-D-Glucosamine:Undecaprenyl-Diphospho-N-Acetylmuramoyl-L-Alanyl-Gamma-D-Glutamyl-Meso-2,6-Diaminopimeloyl-D-Alanyl-D-Alanine 4-Beta-N-Acetylglucosaminlytransferase (rxn03408_c), EC 2.4.1.227
   Undecaprenyl-diphospho-N-acetylmuramoyl-L-alanyl-D-glutamyl-meso-2-6-diaminopimeloyl-D-alanyl-D-alanine + UDP-N-acetylglucosamine ⇌ Undecaprenyl-diphospho-N-acetylmuramoyl--N-acetylglucosamine-L-ala-D-glu-meso-2-6-diaminopimeloyl-D-ala-D-ala + UDP  (cytosol)
   Genes: lxy:O159_16300 or fpd:CTM68_06225

6. Udp-N-Acetyl-D-Glucosamine:N-Acetyl-Alpha-D-Muramyl(Oyl-L-Ala-Gamma-D-Glu-L-Lys-D-Ala-D-Ala)-Diphosphoundecaprenol 4-Beta-N-Acetylglucosaminlytransferase (rxn03933_c), EC 2.4.1.227
   UDP-N-acetylglucosamine + MurAc(oyl-L-Ala-D-gamma-Glu-L-Lys-D-Ala-D-Ala)-diphospho- undecaprenol ⇌ Undecaprenyl-diphospho-N-acetylmuramoyl-(N-acetylglucosamine)-L-alanyl-gamma-D-glutamyl-L-lysyl-D-alanyl-D-alanine + UDP  (cytosol)
   Genes: lxy:O159_16300 or fpd:CTM68_06225

Genes: thu:AC731_011185, halk:CUU95_12670, fpei:C4N17_11800, hmo:HM1_1592, fpei:C4N17_11805, lxy:O159_16300, fpd:CTM68_06225, fpei:C4N17_00330